The Consensus Genome-Scale Metabolic Model of Yeast (hongzhonglu/digital_cell_course): Complex alcohol metabolism
Organism: Saccharomyces cerevisiae S288C
11 reactions and 11 genes.

- 3-methyl-2-oxobutanoate + H+ -> CO2 + isobutyraldehyde in the cytoplasm. 3-methyl-2-oxobutanoate decarboxylase (EC 4.1.1.-, 4.1.1.1, 4.1.1.43, 4.1.1.74), encoded by PDC6 [YGR087C] or PDC1 [YLR044C] or PDC5 [YLR134W]. PMID 12902239. MetaNetX MNXR94922.
- H+ + isobutyraldehyde + NADH -> isobutanol + NAD in the cytoplasm. aldehyde dehydrogenase (isobutyl alcohol, NAD) (EC 1.1.1.-, 1.1.1.1, 1.1.1.284), encoded by ADH5 [YBR145W] or SFA1 [YDL168W] or ADH1 [YOL086C]. PMID 12702265. MetaNetX MNXR95718.
- H+ + isobutyraldehyde + NADPH -> isobutanol + NADP(+) in the cytoplasm. aldehyde dehydrogenase (isobutyl alcohol, NADP) (EC 1.1.1.2), encoded by ADH7 [YCR105W] or ADH6 [YMR318C]. PMID 11742541, 12423374. MetaNetX MNXR95719.
- (S)-3-methyl-2-oxopentanoate + H+ -> 2-methylbutanal + CO2 in the cytoplasm. 3-methyl-2-oxopentanoate decarboxylase (EC 4.1.1.-, 4.1.1.1, 4.1.1.43, 4.1.1.74), encoded by THI3 [YDL080C] or PDC6 [YGR087C] or PDC1 [YLR044C] or PDC5 [YLR134W]. PMID 12902239. KEGG R03894; MetaNetX MNXR94925.
- 2-methylbutanal + H+ + NADH -> 2-methylbutanol + NAD in the cytoplasm. aldehyde dehydrogenase (2-methylbutanol, NAD) (EC 1.1.1.-, 1.1.1.1, 1.1.1.284), encoded by ADH5 [YBR145W] or SFA1 [YDL168W] or ADH1 [YOL086C]. PMID 12702265. MetaNetX MNXR95716.
- 2-methylbutanal + H+ + NADPH -> 2-methylbutanol + NADP(+) in the cytoplasm. aldehyde dehydrogenase (2-methylbutanol, NADP) (EC 1.1.1.-, 1.1.1.2), encoded by ADH7 [YCR105W] or YPR1 [YDR368W] or ADH6 [YMR318C]. PMID 12210903, 12423374. MetaNetX MNXR95717.
- 3-methylbutanal + H+ + NADH -> isoamylol + NAD in the cytoplasm. aldehyde dehydrogenase (isoamyl alcohol, NAD) (EC 1.1.1.-, 1.1.1.1, 1.1.1.284), encoded by ADH5 [YBR145W] or SFA1 [YDL168W] or ADH1 [YOL086C]. PMID 12702265. KEGG R05685; MetaNetX MNXR138038. MetaNetX ID curated (PR #220)
- 3-methylbutanal + H+ + NADPH -> isoamylol + NADP(+) in the cytoplasm. aldehyde dehydrogenase (isoamyl alcohol, NADP) (EC 1.1.1.2), encoded by ADH7 [YCR105W] or ADH6 [YMR318C]. PMID 11742541, 12423374. KEGG R05686; MetaNetX MNXR138039. MetaNetX ID curated (PR #220)
- ethyl acetate + H2O -> acetate + ethanol + H+ in the cytoplasm. ethyl acetate-hydrolyzing esterase (EC 3.1.-.-), encoded by IAH1 [YOR126C]. PMID 10855721. MetaNetX MNXR121010.
- H2O + isoamyl acetate -> acetate + H+ + isoamylol in the cytoplasm. isoamyl acetate-hydrolyzing esterase (EC 3.1.-.-), encoded by IAH1 [YOR126C]. PMID 10855721. MetaNetX MNXR95262.
- H2O + isobutyl acetate -> acetate + H+ + isobutanol in the cytoplasm. isobutyl acetate-hydrolyzing esterase (EC 3.1.-.-), encoded by IAH1 [YOR126C]. PMID 10855721. MetaNetX MNXR95263.